One subsystem of Model Exported from COBRA Toolbox (emilpaulitz/PCM), a genome-scale metabolic model of an organism or community that the file does not name: 30 reactions and 10 genes.

- 2 Quinone + 9,9'-dicis-zeta-Carotene ⇌ 2 Hydroquinone + 7,9,7',9'-tetracis-Lycopene in the chloroplast. 9,9'-dicis-zeta-carotene:quinone oxidoreductase (EC 1.3.5.6), encoded by EPI10_023268 or lcl_SMMG02000005.1_prot_KAA3472836.1_3399 or lcl_SMMG02000005.1_prot_KAA3472837.1_3398.
- Quinone + 9,9'-dicis-zeta-Carotene ⇌ Hydroquinone + 7,9,9'-tricis-Neurosporene in the chloroplast. 9,9'-dicis-zeta-carotene:quinone oxidoreductase (EC 1.3.5.6), encoded by EPI10_023268 or lcl_SMMG02000005.1_prot_KAA3472836.1_3399 or lcl_SMMG02000005.1_prot_KAA3472837.1_3398.
- Quinone + 7,9,9'-tricis-Neurosporene ⇌ Hydroquinone + 7,9,7',9'-tetracis-Lycopene in the chloroplast. 7,9,9'-tricis-neurosporene:quinone oxidoreductase (EC 1.3.5.6), encoded by EPI10_023268 or lcl_SMMG02000005.1_prot_KAA3472836.1_3399 or lcl_SMMG02000005.1_prot_KAA3472837.1_3398.
- 2 Geranylgeranyl_diphosphate ⇌ Diphosphate, Pyrophosphate + Prephytoene diphosphate in the chloroplast. geranylgeranyl-diphosphate:geranylgeranyl-diphosphate geranylgeranyltransferase (prephytoene-diphosphate-forming); 2.5.2.32 (EC 2.5.1.32, 2.5.1.148), encoded by EPI10_011709 or EPI10_013022 or EPI10_019045.
- Prephytoene diphosphate ⇌ Diphosphate, Pyrophosphate + all-trans-Phytoene in the chloroplast. prephytoene diphosphate:geranylgeranyl-diphosphate geranylgeranyltransferase; 2.5.2.32 (EC 2.5.1.32), encoded by EPI10_011709 or EPI10_013022 or EPI10_019045.
- Prephytoene diphosphate ⇌ Diphosphate, Pyrophosphate + 15-cis-Phytoene in the chloroplast. prephytoene diphosphate:geranylgeranyl-diphosphate geranylgeranyltransferase; 2.5.2.32 (EC 2.5.1.32), encoded by EPI10_011709 or EPI10_013022 or EPI10_019045.
- 15-cis-Phytoene + 2 Plastoquinone-9 → 2 Plastoquinol-9 + 9,15,9'-tricis-zeta-Carotene in the chloroplast. 15-cis-phytoene:plastoquinone oxidoreductase (EC 1.3.5.5), encoded by lcl_SMMG02000003.1_prot_KAA3480317.1_1713.
- 15-cis-Phytoene + Plastoquinone-9 → Plastoquinol-9 + 15,9'-dicis-Phytofluene in the chloroplast. 15-cis-phytoene:plastoquinone oxidoreductase (EC 1.3.5.5), encoded by lcl_SMMG02000003.1_prot_KAA3480317.1_1713.
- Plastoquinone-9 + 15,9'-dicis-Phytofluene → Plastoquinol-9 + 9,15,9'-tricis-zeta-Carotene in the chloroplast. 15,9'-dicis-phytofluene:plastoquinone oxidoreductase (EC 1.3.5.5), encoded by lcl_SMMG02000003.1_prot_KAA3480317.1_1713.
- NAD+ + all-trans-Phytoene ⇌ NADH + H+, proton + all-trans-Phytofluene in the chloroplast. 15-cis-phytoene:plastoquinone oxidoreductase (EC 1.3.5.5), encoded by lcl_SMMG02000003.1_prot_KAA3480317.1_1713.
- NAD+ + all-trans-Phytofluene ⇌ NADH + H+, proton + all-trans-zeta-Carotene in the chloroplast. 15-cis-phytoene:acceptor oxidoreductase (EC 1.3.5.5, 1.3.99.30), encoded by lcl_SMMG02000003.1_prot_KAA3480317.1_1713.
- NADH + O2, oxygen + H+, proton + all-trans-zeta-Carotene ⇌ 2 H2O, water + NAD+ + all-trans-Neurosporene in the chloroplast. zeta-Carotene, hydrogen-donor:oxygen oxidoreductase (EC 1.3.5.6, 1.3.99.30), encoded by EPI10_023268 or lcl_SMMG02000005.1_prot_KAA3472836.1_3399 or lcl_SMMG02000005.1_prot_KAA3472837.1_3398.
- NADH + O2, oxygen + H+, proton + all-trans-Neurosporene ⇌ 2 H2O, water + NAD+ + Lycopene in the chloroplast. Neurosporene, hydrogen-donor:oxygen oxidoreductase (EC 1.3.5.6, 1.3.99.30), encoded by EPI10_023268 or lcl_SMMG02000005.1_prot_KAA3472836.1_3399 or lcl_SMMG02000005.1_prot_KAA3472837.1_3398.
- O2, oxygen + 2 H+, proton + 2 Reduced ferredoxin + alpha-Carotene ⇌ H2O, water + 2 Oxidized ferredoxin + Zeinoxanthin in the chloroplast. alpha-carotene,reduced ferredoxin [iron-sulfur] cluster:oxygen 3-oxidoreductase (EC 1.14.15.24), no gene assigned.
- O2, oxygen + H+, proton + [Reduced NADPH---hemoprotein reductase] + Zeinoxanthin ⇌ H2O, water + [Oxidized NADPH---hemoprotein reductase] + Lutein in the chloroplast. zeinoxanthin,[reduced NADPH---hemoprotein reductase]:oxygen oxidoreductase (3-hydroxylating) (EC 1.14.14.158), no gene assigned.
- NADPH + [Oxidized NADPH---hemoprotein reductase] ⇌ NADP+ + [Reduced NADPH---hemoprotein reductase] in the chloroplast. cytochrome P-450 reductase (EC 1.6.2.4), no gene assigned. Probably in the ER; noother way to reduce this compound was found
- Lycopene → gamma-carotene in the chloroplast. carotenoid beta-end group lyase (decyclizing) (EC 5.5.1.19), encoded by lcl_SMMG02000013.1_prot_KAA3454185.1_1442.
- gamma-carotene → beta-Carotene in the chloroplast. carotenoid beta-end group lyase (decyclizing) (EC 5.5.1.19), encoded by lcl_SMMG02000013.1_prot_KAA3454185.1_1442.
- 2 O2, oxygen + 4 H+, proton + 4 Reduced ferredoxin + beta-Carotene → 2 H2O, water + 4 Oxidized ferredoxin + Zeaxanthin in the chloroplast. beta-carotene,reduced ferredoxin [iron-sulfur] cluster:oxygen 3-oxidoreductase (EC 1.14.15.24), no gene assigned.
- O2, oxygen + 2 H+, proton + 2 Reduced ferredoxin + Zeaxanthin → H2O, water + 2 Oxidized ferredoxin + Antheraxanthin in the chloroplast. zeaxanthin,NADH:oxygen oxidoreductase (EC 1.14.15.21), no gene assigned.
- 2 O2, oxygen + 4 H+, proton + 4 Reduced ferredoxin + Zeaxanthin → 2 H2O, water + 4 Oxidized ferredoxin + Violaxanthin in the chloroplast. zeaxanthin,NADH:oxygen oxidoreductase (EC 1.14.15.21), no gene assigned.
- Lycopene → delta-Carotene in the chloroplast. carotenoid psi-end group lyase (decyclizing); 5.5.1.18, encoded by EPI10_012545.
- delta-Carotene → alpha-Carotene in the chloroplast. carotenoid beta-end group lyase (decyclizing); 5.5.1.19, encoded by lcl_SMMG02000013.1_prot_KAA3454185.1_1442.
- delta-Carotene ⇌ epsilon-Carotene in the chloroplast. carotenoid psi-end group lyase (decyclizing); 5.5.1.18, encoded by EPI10_012545.
- all-trans-Neurosporene ⇌ alpha-Zeacarotene in the chloroplast. carotenoid psi-end group lyase (decyclizing); 5.5.1.18, encoded by EPI10_012545.
- all-trans-Neurosporene ⇌ beta-Zeacarotene in the chloroplast. carotenoid beta-end group lyase (decyclizing); 5.5.1.19, encoded by lcl_SMMG02000013.1_prot_KAA3454185.1_1442.
- beta-Zeacarotene ⇌ 7,8-Dihydro-beta-carotene in the chloroplast. carotenoid beta-end group lyase (decyclizing); 5.5.1.19, encoded by lcl_SMMG02000013.1_prot_KAA3454185.1_1442.
- O2, oxygen + 9-cis-Violaxanthin ⇌ Xanthoxin + C25-Epoxy-apo-aldehyde in the chloroplast. 9-cis-Violaxanthin:9-cis-epoxycarotenoid dioxygenase (EC 1.13.11.51), encoded by EPI10_014301.
- O2, oxygen + 9-cis-Epoxycarotenoid ⇌ Xanthoxin + 12'-apo-Carotenal in the chloroplast. 9-cis-epoxycarotenoid 11,12-dioxygenase (EC 1.13.11.51), encoded by EPI10_014301.
- 3,4-Dehydrolycopene ⇌ Torulene in the chloroplast. lycopene cyclase; 5.5.1.19, encoded by lcl_SMMG02000013.1_prot_KAA3454185.1_1442.

Genes: lcl_SMMG02000013.1_prot_KAA3454185.1_1442, lcl_SMMG02000003.1_prot_KAA3480317.1_1713, EPI10_023268, lcl_SMMG02000005.1_prot_KAA3472836.1_3399, lcl_SMMG02000005.1_prot_KAA3472837.1_3398, EPI10_012545, EPI10_011709, EPI10_013022, EPI10_019045, EPI10_014301

Subsystem: Carotenoid metabolism